EMBL GEMs Selenomonas ruminantium WCT3: Nucleotide Salvage Pathway
Organism: Selenomonas ruminantium WCT3
97 reactions and 51 genes.
The model file names no subsystems; reactions are grouped by the subsystem or pathway that their identifiers have in BiGG, VMH, KEGG or MetaCyc, so a group may be only a fragment of its pathway.

1. 2',3'-cyclic-nucleotide phosphodiesterase (UMP) (periplasm) (23PDE2pp), EC 3.1.4.16
   2',3'-Cyclic UMP + H2O → 3'-UMP + H+  (periplasm)
   Genes: WP_074515899.1

2. 3'-nucleotidase (UMP) (periplasm) (3NTD2pp), EC 3.1.3.6
   3'-UMP + H2O → Phosphate + Uridine  (periplasm)
   Genes: WP_074515899.1

3. 2',3'-cyclic-nucleotide phosphodiesterase (CMP) (periplasm) (23PDE4pp), EC 3.1.4.16
   2',3'-Cyclic CMP + H2O → 3'-cmp + H+  (periplasm)
   Genes: WP_074515899.1

4. 3'-nucleotidase (CMP) (periplasm) (3NTD4pp), EC 3.1.3.6
   3'-cmp + H2O → Cytidine + Phosphate  (periplasm)
   Genes: WP_074515899.1

5. 2',3'-cyclic-nucleotide phosphodiesterase (AMP) (periplasm) (23PDE7pp), EC 3.1.4.16
   2',3'-Cyclic AMP + H2O → 3'-AMP + H+  (periplasm)
   Genes: WP_074515899.1

6. 3'-nucleotidase (AMP) (periplasm) (3NTD7pp), EC 3.1.3.6
   3'-AMP + H2O → Adenosine + Phosphate  (periplasm)
   Genes: WP_074515899.1

7. 2',3'-cyclic-nucleotide phosphodiesterase (GMP) (periplasm) (23PDE9pp), EC 3.1.4.16
   2',3'-Cyclic GMP + H2O → 3'-GMP + H+  (periplasm)
   Genes: WP_074515899.1

8. 3'-nucleotidase (GMP) (periplasm) (3NTD9pp), EC 3.1.3.6
   3'-GMP + H2O → Guanosine + Phosphate  (periplasm)
   Genes: WP_074515899.1

9. Adenylate kinase (ADK1), EC 2.7.4.3
   AMP + ATP ⇌ 2 ADP  (cytosol)
   Genes: WP_033169646.1

10. Adentylate kinase (GTP) (ADK3), EC 2.7.4.4
   AMP + GTP ⇌ ADP + GDP  (cytosol)
   Genes: WP_033169646.1

11. Adenylate cyclase (ADNCYC), EC 4.6.1.1
   ATP → CAMP + Diphosphate  (cytosol)
   Genes: WP_081342306.1

12. 3',5'-cyclic-nucleotide phosphodiesterase (PDE1), EC 3.1.4.53
   CAMP + H2O → AMP + H+  (cytosol)
   Genes: WP_074513801.1 or WP_074515067.1

13. ATP amine hydrolysis (spontaneous) (ATPHs), EC 3.5.4.18
   ATP + H+ + H2O → ITP + Ammonium  (cytosol)
   Genes: none (spontaneous)

14. Adentylate kinase (ITP) (ADK4)
   AMP + ITP ⇌ ADP + IDP  (cytosol)
   Genes: WP_033169646.1

15. Nucleoside-triphosphatase (ITP) (NTP10), EC 3.6.1.5
   H2O + ITP → H+ + IDP + Phosphate  (cytosol)
   Genes: WP_074515386.1

16. Nucleoside triphosphate pyrophosphorylase (itp) (NTPP9), EC 3.6.1.8
   H2O + ITP → H+ + IMP + Diphosphate  (cytosol)
   Genes: WP_074513731.1 or WP_074514358.1

17. 5'-nucleotidase (IMP) (NTD11), EC 3.1.3.5
   H2O + IMP → Inosine + Phosphate  (cytosol)
   Genes: WP_074513594.1 or WP_074514882.1

18. Purine-nucleoside phosphorylase (Inosine) (PUNP5), EC 2.4.2.15
   Inosine + Phosphate ⇌ Hypoxanthine + Alpha-D-Ribose 1-phosphate  (cytosol)
   Genes: WP_074514377.1

19. Hypoxanthine phosphoribosyltransferase (Hypoxanthine) (HXPRT), EC 2.4.2.8
   Hypoxanthine + 5-Phospho-alpha-D-ribose 1-diphosphate → IMP + Diphosphate  (cytosol)
   Genes: WP_074514369.1

20. Purine-nucleoside phosphorylase (Deoxyinosine) (PUNP6), EC 2.4.2.4
   Deoxyinosine + Phosphate ⇌ 2-Deoxy-D-ribose 1-phosphate + Hypoxanthine  (cytosol)
   Genes: WP_074514377.1

21. Deoxyuridine phosphorylase (DURIPP), EC 2.4.2.4
   Deoxyuridine + Phosphate ⇌ 2-Deoxy-D-ribose 1-phosphate + Uracil  (cytosol)
   Genes: WP_074513694.1 or WP_074514377.1

22. Purine-nucleoside phosphorylase (Deoxyadenosine) (PUNP2), EC 2.4.2.1
   Deoxyadenosine + Phosphate ⇌ 2-Deoxy-D-ribose 1-phosphate + Adenine  (cytosol)
   Genes: WP_074514377.1

23. Purine-nucleoside phosphorylase (Deoxyguanosine) (PUNP4), EC 2.4.2.4
   Deoxyguanosine + Phosphate ⇌ 2-Deoxy-D-ribose 1-phosphate + Guanine  (cytosol)
   Genes: WP_074514377.1

24. Thymidine phosphorylase (TMDPP), EC 2.4.2.4
   Phosphate + Thymidine ⇌ 2-Deoxy-D-ribose 1-phosphate + Thymine  (cytosol)
   Genes: WP_074513694.1

25. Guanine deaminase (GUAD), EC 3.5.4.3
   Guanine + H+ + H2O → Ammonium + Xanthine  (cytosol)
   Genes: WP_081342281.1

26. Purine-nucleoside phosphorylase (Xanthosine) (PUNP7), EC 2.4.2.1
   Phosphate + Xanthosine ⇌ Alpha-D-Ribose 1-phosphate + Xanthine  (cytosol)
   Genes: WP_074514377.1

27. Purine-nucleoside phosphorylase (Adenosine) (PUNP1), EC 2.4.2.1
   Adenosine + Phosphate ⇌ Adenine + Alpha-D-Ribose 1-phosphate  (cytosol)
   Genes: WP_074514377.1

28. Adenine phosphoribosyltransferase (ADPT), EC 2.4.2.8
   Adenine + 5-Phospho-alpha-D-ribose 1-diphosphate → AMP + Diphosphate  (cytosol)
   Genes: WP_074514712.1

29. Purine-nucleoside phosphorylase (Guanosine) (PUNP3), EC 2.4.2.15
   Guanosine + Phosphate ⇌ Guanine + Alpha-D-Ribose 1-phosphate  (cytosol)
   Genes: WP_074514377.1

30. Guanine phosphoribosyltransferase (GUAPRT), EC 2.4.2.8
   Guanine + 5-Phospho-alpha-D-ribose 1-diphosphate → GMP + Diphosphate  (cytosol)
   Genes: WP_074514369.1 or WP_074514712.1

31. Guanylate kinase (GMP:ATP) (GK1), EC 2.7.4.8
   ATP + GMP ⇌ ADP + GDP  (cytosol)
   Genes: WP_074515474.1

32. 5'-nucleotidase (GMP) (NTD9), EC 3.1.3.5
   GMP + H2O → Guanosine + Phosphate  (cytosol)
   Genes: WP_074513594.1 or WP_074514882.1 or WP_074515899.1

33. Pyrimidine-nucleoside phosphorylase (uracil) (PYNP2r), EC 2.4.2.3
   Phosphate + Uridine ⇌ Alpha-D-Ribose 1-phosphate + Uracil  (cytosol)
   Genes: WP_074513694.1

34. Uracil phosphoribosyltransferase (UPPRT), EC 2.4.2.9
   5-Phospho-alpha-D-ribose 1-diphosphate + Uracil → Diphosphate + UMP  (cytosol)
   Genes: WP_033170656.1 or WP_074515886.1

35. 5'-nucleotidase (UMP) (NTD2), EC 3.1.3.5
   H2O + UMP → Phosphate + Uridine  (cytosol)
   Genes: WP_074513594.1 or WP_074514882.1 or WP_074515899.1

36. Uridine kinase  ATPUridine (URIK1), EC 2.7.1.48
   ATP + Uridine → ADP + H+ + UMP  (cytosol)
   Genes: WP_074514179.1 or WP_074515215.1

37. UMP kinase (UMPK), EC 2.7.4.4
   ATP + UMP ⇌ ADP + UDP  (cytosol)
   Genes: WP_074514466.1 or WP_081342270.1

38. Uridine kinase (GTP:Uridine) (URIK2), EC 2.7.1.48
   GTP + Uridine → GDP + H+ + UMP  (cytosol)
   Genes: WP_074514179.1 or WP_074515215.1

39. Xanthine phosphoribosyltransferase (XPPT), EC 2.4.2.8
   5-Phospho-alpha-D-ribose 1-diphosphate + Xanthine → Diphosphate + Xanthosine 5'-phosphate  (cytosol)
   Genes: WP_074514056.1

40. 5'-nucleotidase (XMP) (NTD10), EC 3.1.3.5
   H2O + Xanthosine 5'-phosphate → Phosphate + Xanthosine  (cytosol)
   Genes: WP_074513594.1 or WP_074514882.1 or WP_074515899.1

41. Cytosine deaminase (CSND), EC 3.5.4.1
   Cytosine + H+ + H2O → Ammonium + Uracil  (cytosol)
   Genes: WP_074513570.1

42. Cytidylate kinase (CMP) (CYTK1), EC 2.7.4.25
   ATP + CMP ⇌ ADP + CDP  (cytosol)
   Genes: WP_081342270.1

43. Nucleoside-diphosphate kinase (ATP:CDP) (NDPK3), EC 2.7.4.6
   ATP + CDP ⇌ ADP + CTP  (cytosol)
   Genes: WP_074514995.1

44. Nucleoside-triphosphatase (CTP) (NTP5), EC 3.6.1.5
   CTP + H2O → CDP + H+ + Phosphate  (cytosol)
   Genes: WP_074515386.1

45. Ribonucleoside-diphosphate reductase (CDP) (RNDR3), EC 1.17.4.1
   CDP + Reduced thioredoxin → DCDP + H2O + Oxidized thioredoxin  (cytosol)
   Genes: WP_074513555.1

46. Cytidylate kinase (dCMP) (CYTK2), EC 2.7.4.25
   ATP + DCMP ⇌ ADP + DCDP  (cytosol)
   Genes: WP_081342270.1

47. Nucleoside-diphosphate kinase (ATP:dCDP) (NDPK7), EC 2.7.4.6
   ATP + DCDP ⇌ ADP + DCTP  (cytosol)
   Genes: WP_074514995.1

48. Nucleoside triphosphate pyrophosphorylase (dctp) (NTPP3), EC 3.6.1.65
   DCTP + H2O → DCMP + H+ + Diphosphate  (cytosol)
   Genes: WP_074514358.1 or WP_074515098.1

49. 5'-nucleotidase (dCMP) (NTD3), EC 3.1.3.89
   DCMP + H2O → Deoxycytidine + Phosphate  (cytosol)
   Genes: WP_074514882.1 or WP_074515899.1

50. Deoxycytidine deaminase (DCYTD), EC 3.5.4.5
   Deoxycytidine + H+ + H2O → Deoxyuridine + Ammonium  (cytosol)
   Genes: WP_074513693.1 or WP_074515818.1

51. Nucleoside triphosphate pyrophosphorylase (ctp) (NTPP4), EC 3.6.1.8
   CTP + H2O → CMP + H+ + Diphosphate  (cytosol)
   Genes: WP_074514358.1 or WP_074515098.1

52. Ribonucleoside triphosphate reductase  CTP (RNTR3), EC 1.17.4.2
   CTP + Reduced thioredoxin → DCTP + H2O + Oxidized thioredoxin  (cytosol)
   Genes: WP_074515683.1

53. Diguanylate cyclase (DGUNC)
   2 GTP → 2 Diphosphate + Cyclic diguanosine monophosphate  (cytosol)
   Genes: WP_074513727.1 or WP_074513940.1 or WP_074513977.1 or WP_074514140.1 or WP_074514495.1 or WP_074514534.1 or WP_074515067.1 or WP_074515546.1 or WP_074515604.1 or WP_081342190.1 or WP_081342250.1 or WP_081342286.1 or WP_081342297.1 or WP_081342344.1 or WP_081342345.1

54. GTP amine hydrolysis (spontaneous) (GTPHs)
   GTP + H+ + H2O → Ammonium + XTP  (cytosol)
   Genes: none (spontaneous)

55. Nucleoside triphosphate pyrophosphorylase (xtp) (NTPP11), EC 3.6.1.66
   H2O + XTP → H+ + Diphosphate + Xanthosine 5'-phosphate  (cytosol)
   Genes: WP_074513731.1

56. Guanylate cyclase (GUACYC), EC 4.6.1.2
   GTP → 3',5'-Cyclic GMP + Diphosphate  (cytosol)
   Genes: WP_081342306.1

57. 3',5'-cyclic-nucleotide phosphodiesterase (PDE4), EC 3.1.4.35
   3',5'-Cyclic GMP + H2O → GMP + H+  (cytosol)
   Genes: WP_074513801.1

58. Linear diguanylate phosphodiesterase (LDGUNPD)
   H2O + 5-Phosphoguanylyl(3->5)guanosine → 2 GMP + H+  (cytosol)

59. Nucleoside-diphosphate kinase (ATP:GDP) (NDPK1), EC 2.7.4.6
   ATP + GDP ⇌ ADP + GTP  (cytosol)
   Genes: WP_074514995.1

60. Nucleoside-diphosphate kinase (ATP:UDP) (NDPK2), EC 2.7.4.6
   ATP + UDP ⇌ ADP + UTP  (cytosol)
   Genes: WP_074514995.1

61. Nucleoside triphosphate pyrophosphorylase (utp) (NTPP8), EC 3.6.1.8
   H2O + UTP → H+ + Diphosphate + UMP  (cytosol)
   Genes: WP_074514358.1 or WP_074515098.1

62. Ribonucleoside triphosphate reductase  UTP (RNTR4), EC 1.17.4.2
   Reduced thioredoxin + UTP → DUTP + H2O + Oxidized thioredoxin  (cytosol)
   Genes: WP_074515683.1

63. DUTP diphosphatase (DUTPDP), EC 3.6.1.23
   DUTP + H2O → DUMP + H+ + Diphosphate  (cytosol)
   Genes: WP_074515098.1 or WP_074515873.1

64. 5'-nucleotidase (dUMP) (NTD1), EC 3.1.3.89
   DUMP + H2O → Deoxyuridine + Phosphate  (cytosol)
   Genes: WP_074514882.1 or WP_074515899.1

65. Thymidylate synthase (TMDS), EC 2.1.1.45
   DUMP + 5,10-Methylenetetrahydrofolate → 7,8-Dihydrofolate + DTMP  (cytosol)
   Genes: WP_074513641.1

66. DTMP kinase (DTMPK), EC 2.7.4.9
   ATP + DTMP ⇌ ADP + DTDP  (cytosol)
   Genes: WP_074513793.1

67. Nucleoside-diphosphate kinase (ATP:dTDP) (NDPK4), EC 2.7.4.6
   ATP + DTDP ⇌ ADP + DTTP  (cytosol)
   Genes: WP_074514995.1

68. Nucleoside triphosphate pyrophosphorylase (dttp) (NTPP7), EC 3.6.1.19
   DTTP + H2O → DTMP + H+ + Diphosphate  (cytosol)
   Genes: WP_074514358.1 or WP_074515098.1

69. 5'-nucleotidase (dTMP) (NTD5), EC 3.1.3.89
   DTMP + H2O → Phosphate + Thymidine  (cytosol)
   Genes: WP_074514882.1 or WP_074515899.1

70. Uridylate kinase (dUMP) (URIDK2r), EC 2.7.4.9
   ATP + DUMP ⇌ ADP + DUDP  (cytosol)
   Genes: WP_074514466.1 or WP_081342270.1

71. Nucleoside-diphosphate kinase (ATP:dUDP) (NDPK6), EC 2.7.4.6
   ATP + DUDP ⇌ ADP + DUTP  (cytosol)
   Genes: WP_074514995.1

72. Nicotinate-nucleotide adenylyltransferase (NNATr), EC 2.7.7.18
   ATP + H+ + Nicotinate D-ribonucleotide ⇌ Deamino-NAD+ + Diphosphate  (cytosol)
   Genes: WP_074515804.1

73. 5'-nucleotidase (CMP) (NTD4), EC 3.1.3.91
   CMP + H2O → Cytidine + Phosphate  (cytosol)
   Genes: WP_074513594.1 or WP_074514882.1 or WP_074515899.1

74. Cytidine deaminase (CYTD), EC 3.5.4.5
   Cytidine + H+ + H2O → Ammonium + Uridine  (cytosol)
   Genes: WP_074513693.1 or WP_074515818.1

75. ATP:cytidine 5'-phosphotransferase (CYTDK1), EC 2.7.1.48
   ATP + Cytidine → ADP + CMP + H+  (cytosol)
   Genes: WP_074515215.1

76. Cytidine kinase (GTP) (CYTDK2), EC 2.7.1.48
   Cytidine + GTP → CMP + GDP + H+  (cytosol)
   Genes: WP_074514179.1 or WP_074515215.1

77. 5'-nucleotidase (AMP) (NTD7), EC 3.1.3.5
   AMP + H2O → Adenosine + Phosphate  (cytosol)
   Genes: WP_074513594.1 or WP_074514882.1 or WP_074515899.1

78. Adenosine deaminase (ADA), EC 3.5.4.4
   Adenosine + H+ + H2O → Inosine + Ammonium  (cytosol)
   Genes: WP_074513610.1

79. Adenosine kinase (ADNK1), EC 2.7.1.74
   Adenosine + ATP → ADP + AMP + H+  (cytosol)
   Genes: WP_033169646.1

80. Nucleoside-triphosphatase (GTP) (NTP3), EC 3.6.5.6
   GTP + H2O → GDP + H+ + Phosphate  (cytosol)
   Genes: WP_074515386.1

81. Nucleoside triphosphate pyrophosphorylase (gtp) (NTPP2), EC 3.6.1.8
   GTP + H2O → GMP + H+ + Diphosphate  (cytosol)
   Genes: WP_074514358.1 or WP_074515098.1

82. Nucleoside triphosphate pyrophosphorylase (atp) (NTPP6), EC 3.6.1.8
   ATP + H2O → AMP + H+ + Diphosphate  (cytosol)
   Genes: WP_074514358.1 or WP_074515098.1

83. Ribonucleoside-diphosphate reductase (ADP) (RNDR1), EC 1.17.4.1
   ADP + Reduced thioredoxin → DADP + H2O + Oxidized thioredoxin  (cytosol)
   Genes: WP_074513555.1

84. Deoxyadenylate kinase (DADK), EC 2.7.4.3
   ATP + DAMP ⇌ ADP + DADP  (cytosol)
   Genes: WP_033169646.1 or WP_074514998.1

85. Nucleoside-diphosphate kinase (ATP:dADP) (NDPK8), EC 2.7.4.6
   ATP + DADP ⇌ ADP + DATP  (cytosol)
   Genes: WP_074514995.1

86. Nucleoside triphosphate pyrophosphorylase (datp) (NTPP5), EC 3.6.1.19
   DATP + H2O → DAMP + H+ + Diphosphate  (cytosol)
   Genes: WP_074514358.1 or WP_074515098.1

87. 5'-nucleotidase (dAMP) (NTD6), EC 3.1.3.89
   DAMP + H2O → Deoxyadenosine + Phosphate  (cytosol)
   Genes: WP_074514882.1 or WP_074515899.1

88. Deoxyadenosine deaminase (DADA), EC 3.5.4.4
   Deoxyadenosine + H+ + H2O → Deoxyinosine + Ammonium  (cytosol)
   Genes: WP_074513610.1

89. Ribonucleoside-diphosphate reductase (GDP) (RNDR2), EC 1.17.4.1
   GDP + Reduced thioredoxin → DGDP + H2O + Oxidized thioredoxin  (cytosol)
   Genes: WP_074513555.1

90. Deoxyguanylate kinase (dGMP:ATP) (DGK1), EC 2.7.4.8
   ATP + DGMP ⇌ ADP + DGDP  (cytosol)
   Genes: WP_074515474.1

91. Nucleoside-diphosphate kinase (ATP:dGDP) (NDPK5), EC 2.7.4.6
   ATP + DGDP ⇌ ADP + DGTP  (cytosol)
   Genes: WP_074514995.1

92. Nucleoside triphosphate pyrophosphorylase (dgtp) (NTPP1), EC 3.6.1.19
   DGTP + H2O → DGMP + H+ + Diphosphate  (cytosol)
   Genes: WP_074514358.1 or WP_074515098.1

93. 5'-nucleotidase (dGMP) (NTD8), EC 3.1.3.89
   DGMP + H2O → Deoxyguanosine + Phosphate  (cytosol)
   Genes: WP_074514882.1 or WP_074515899.1

94. Nucleoside triphosphate tripolyhydrolase (NTPTP1), EC 3.1.5.1
   DGTP + H2O → Deoxyguanosine + Inorganic triphosphate  (cytosol)
   Genes: WP_074513608.1

95. Ribonucleoside-diphosphate reductase (UDP) (RNDR4), EC 1.17.4.1
   Reduced thioredoxin + UDP → DUDP + H2O + Oxidized thioredoxin  (cytosol)
   Genes: WP_074513555.1

96. Ribonucleoside triphosphate reductase  ATP (RNTR1), EC 1.17.4.2
   ATP + Reduced thioredoxin → DATP + H2O + Oxidized thioredoxin  (cytosol)
   Genes: WP_074515683.1

97. Ribonucleoside triphosphate reductase  GTP (RNTR2), EC 1.17.4.2
   GTP + Reduced thioredoxin → DGTP + H2O + Oxidized thioredoxin  (cytosol)
   Genes: WP_074515683.1